One subsystem of AGORA2 Helicobacter pylori Hp A 16, a genome-scale metabolic model of Helicobacter pylori Hp A 16, version 2.01: 3 reactions and 4 genes.
Reactions are grouped by the subsystem they have in other AGORA2 strains.

1. Aminobutyraldehyde Dehydrogenase, EC 1.2.1.-, 1.2.1.19, 1.2.1.3
   4-Aminobutanal + H2O + NAD+ => 4-Aminobutanoate + 2 H+ + NADH  (cytoplasm)
   Genes: WP_000860883.1 or AYS11_RS06330

2. Aspartate 1-Decarboxylase, EC 4.1.1.11, 4.1.1.15
   L-aspartate + H+ => beta-alanine + CO2  (cytoplasm)
   Genes: 992055.3.118.peg

3. beta-Alanyl-N(pai)-methyl-L-histidine hydrolase
   Anserine + H2O <=> 3-Methylhistidine + beta-alanine  (cytoplasm)
   Genes: AYS11_RS02430

Genes: WP_000860883.1, AYS11_RS06330, 992055.3.118.peg, AYS11_RS02430

Subsystem: Beta-alanine metabolism